Path2Models BMID000000141420: Monoterpenoid biosynthesis
Organism: Pseudonocardia dioxanivorans (strain ATCC 55486 / DSM 44775 / JCM 13855 / CB1190)
3 reactions and 7 genes.
The model assigns no subsystems; reactions are grouped by the KEGG pathway of their KEGG reaction, so a group may be only a fragment of its pathway. Arrows are two-way because the pipeline did not curate directions.

reaction | equation | compartment | EC | gene rule | PMID
MNXR57240_i: geranyl-diphosphate diphosphate-lyase [(3S)-linalool-forming] | Geranyl diphosphate + H2O ⇌ diphosphate(3-) + (S)-linalool | intracellular | 4.2.3.-, 4.2.3.25 | - | -
MNXR57241_i: geranyl-diphosphate diphosphate-lyase [(3R)-linalool-forming] | Geranyl diphosphate + H2O ⇌ diphosphate(3-) + (R)-linalool | intracellular | 4.2.3.26 | - | -
MNXR19108_i: 8-hydroxylinalool,NADH:oxygen 8-oxidoreductase | 2 H2O + (6E)-8-oxolinalool + NAD(+) ⇌ H(+) + NADH(2-) + (6E)-8-hydroxylinalool + dioxygen | intracellular | 1.14.13.-, 1.14.13.151 | MetaCyc_GHMF_1726_MONOMER or MetaCyc_GHMF_2060_MONOMER or MetaCyc_GHMF_2624_MONOMER or MetaCyc_GHMF_2653_MONOMER or MetaCyc_GHMF_2775_MONOMER or MetaCyc_GHMF_4473_MONOMER or MetaCyc_GHMF_5526_MONOMER | -

Genes: MetaCyc_GHMF_1726_MONOMER, MetaCyc_GHMF_2060_MONOMER, MetaCyc_GHMF_2624_MONOMER, MetaCyc_GHMF_2653_MONOMER, MetaCyc_GHMF_2775_MONOMER, MetaCyc_GHMF_4473_MONOMER, MetaCyc_GHMF_5526_MONOMER